Pathway: Phosphotransferase system (PTS) - Rhodococcus sp. B7740
KEGG pathway rhb02060
Organism: Rhodococcus sp. B7740 (Prokaryotes > Bacteria > Actinomycetota > Rhodococcus)
Genes are placed on KEGG's reference pathway by orthology. The organism may not use every step.
Class: Environmental Information Processing > Membrane transport

The phosphoenolpyruvate (PEP)-dependent phosphotransferase system (PTS) is a major mechanism used by bacteria for uptake of carbohydrates, particularly hexoses, hexitols, and disaccharides, where the source of energy is from PEP. The PTS consists of two general components, enzyme I (EI) and histidine phosphocarrier protein (HPr), and of membrane-bound sugar specific permeases (enzymes II). Each enzyme II (EII) complex consists of one or two hydrophobic integral membrane domains (domains C and D) and two hydrophilic domains (domains A and B). EII complexes may exist as distinct proteins or as a single multidomain protein. The PTS catalyzes the uptake of carbohydrates and their conversion into their respective phosphoesters during transport. There are four successive phosphoryl transfers in the PTS. Initial autophosphorylation of EI, using PEP as a substrate, is followed by transfer of the phosphoryl group from EI to HPr. EIIA catalyzes the self-phosphoryl transfer from HPr after which the phosphoryl group is transferred to histidine or cysteine residues of EIIB. The sugar is transported through the membrane-bound EIIC and is phosphorylated by the appropriate sugar-specific EIIB.

## Interactions and regulation (reference wiring, genes placed by orthology)
- NY08_1277 [ptsI] activates NY08_1282 [ptsH] by phosphorylation.
- NY08_1282 [ptsH] activates NY08_219 [crr] and NY08_221 [nagE] by phosphorylation.
- NY08_219 [crr] is linked to D-Glucose 6-phosphate (relation type not given).
- NY08_221 [nagE] is linked to N-Acetyl-D-glucosamine 6-phosphate (relation type not given).
- NY08_219 [crr] is linked to Maltose 6'-phosphate/D-Glucose 6-phosphate (relation type not given).
- NY08_219 [crr] is linked to Arbutin 6-phosphate/Salicin 6-phosphate/6-Phospho-beta-D-glucosyl-(1,4)-D-glucose (relation type not given).
- NY08_219 [crr] is linked to N-Acetylmuramic acid 6-phosphate (relation type not given).
- NY08_219 [crr] is linked to alpha,alpha'-Trehalose 6-phosphate (relation type not given).
- NY08_1282 [ptsH] activates NY08_1281 [fruA] by phosphorylation.
- D-Glucose is linked to NY08_219 [crr] (relation type not given).
- NY08_1280 [fruK]/NY08_4336 [fruK] is linked to beta-D-Fructose 1,6-bisphosphate (relation type not given).
- N-Acetyl-D-glucosamine is linked to NY08_221 [nagE] (relation type not given).
- Maltose/D-Glucose is linked to NY08_219 [crr] (relation type not given).
- Arbutin/Salicin/Cellobiose is linked to NY08_219 [crr] (relation type not given).
- alpha,alpha-Trehalose is linked to NY08_219 [crr] (relation type not given).
- N-Acetylmuramate is linked to NY08_219 [crr] (relation type not given).

## Genes
- NY08_1277: Phosphoenolpyruvate-protein phosphotransferase of PTS system [K08483; EC 2.7.3.9]
- NY08_1282: Phosphocarrier protein of PTS system [K02784]
- NY08_219: PTS system, N-acetylglucosamine-specific IIA component [K02777; EC 2.7.1.-]
- NY08_221: PTS system, N-acetylglucosamine-specific IIB component [K02804; EC 2.7.1.193]
- NY08_1281: PTS system, fructose-specific IIA component [K02770; EC 2.7.1.202]
- NY08_1280: 1-phosphofructokinase [K00882; EC 2.7.1.56]
- NY08_4336: PfkB domain protein [K00882; EC 2.7.1.56]
